Cardiolipin Biosynthesis CL(15:0/i-17:0/18:0/22:0) (SMP0223160)

Organism: Homo sapiens
Category: Metabolite Pathway / Metabolic

Description:
Cardiolipin (CL) is an important component of the inner mitochondrial membrane where it constitutes about 20% of the total lipid composition. It is essential for the optimal function of numerous enzymes that are involved in mitochondrial energy metabolism (Wikipedia). Cardiolipin biosynthesis occurs mainly in the mitochondria, but there also exists an alternative synthesis route for CDP-diacylglycerol that takes place in the endoplasmic reticulum. This second route may supplement this pathway. All membrane-localized enzymes are coloured dark green in the image. First, dihydroxyacetone phosphate (or glycerone phosphate) from glycolysis is used by the cytosolic enzyme glycerol-3-phosphate dehydrogenase [NAD(+)] to synthesize sn-glycerol 3-phosphate. Second, the mitochondrial outer membrane enzyme glycerol-3-phosphate acyltransferase esterifies an acyl-group to the sn-1 position of sn-glycerol 3-phosphate to form 1-acyl-sn-glycerol 3-phosphate (lysophosphatidic acid or LPA). Third, the enzyme 1-acyl-sn-glycerol-3-phosphate acyltransferase converts LPA into phosphatidic acid (PA or 1,2-diacyl-sn-glycerol 3-phosphate) by esterifying an acyl-group to the sn-2 position of the glycerol backbone. PA is then transferred to the inner mitochondrial membrane to continue cardiolipin synthesis. Fourth, magnesium-dependent phosphatidate cytidylyltransferase catalyzes the conversion of PA into CDP-diacylglycerol. Fifth, CDP-diacylglycerol--glycerol-3-phosphate 3-phosphatidyltransferase synthesizes phosphatidylglycerophosphate (PGP). Sixth, phosphatidylglycerophosphatase and protein-tyrosine phosphatase dephosphorylates PGP to form phosphatidylglycerol (PG). Last, cardiolipin synthase catalyzes the synthesis of cardiolipin by transferring a phosphatidyl group from a second CDP-diacylglycerol to PG. It requires a divalent metal cation cofactor.

Proteins:
Glycerol-3-phosphate dehydrogenase [NAD(+)], cytoplasmic (GPD1, P21695); 1-Acyl-sn-glycerol-3-phosphate acyltransferase epsilon (AGPAT5, Q9NUQ2); Phosphatidate cytidylyltransferase 2 (CDS2, O95674); CDP-diacylglycerol--glycerol-3-phosphate 3-phosphatidyltransferase, mitochondrial (PGS1, Q32NB8); Phosphatidylglycerophosphatase and protein-tyrosine phosphatase 1 (PTPMT1, Q8WUK0); Cardiolipin synthase (CRLS1, Q9UJA2); Glycerol-3-phosphate acyltransferase

Genes in the diagram:
GPAM

Metabolites:
CDP-DG(15:0/15:0); Coenzyme A; Cytidine monophosphate; Cytidine triphosphate; Dihydroxyacetone phosphate; Glycerol 3-phosphate; Hydrogen Ion; LysoPA(15:0/0:0); NAD; NADH; Oleoyl-CoA; PA(15:0/15:0); PG(16:0/16:0); PGP(15:0/15:0); Phosphate; Pyrophosphate; Tetradecanoyl-CoA ; Water

Reactions among these elements:
1. Dihydroxyacetone phosphate + NADH => Glycerol 3-phosphate + NAD; catalyst: Glycerol-3-phosphate dehydrogenase [NAD(+)], cytoplasmic (GPD1)
2. CDP-DG(15:0/15:0) + Glycerol 3-phosphate => PGP(15:0/15:0) + Cytidine monophosphate; catalyst: CDP-diacylglycerol--glycerol-3-phosphate 3-phosphatidyltransferase, mitochondrial

References:
PMID 16678169, PMID 21173190, PMID 22409430, PMID 18238778, PMID 16460752, PMID 24549054, PMID 7772607, PMID 14702039, PMID 17974005